One subsystem of Path2Models BMID000000140929, a genome-scale metabolic model of Desulfotomaculum reducens (strain MI-1): 3 reactions and 6 genes.
The model assigns no subsystems; reactions are grouped by the KEGG pathway of their KEGG reaction, so a group may be only a fragment of its pathway. Arrows are two-way because the pipeline did not curate directions.

1. 5,10-Methylenetetrahydrofolate:glycine hydroxymethyltransferase, EC 2.1.2.1
   (6R)-5,10-methylenetetrahydrofolate + H2O + glycine ⇌ L-serine + (6S)-5,6,7,8-tetrahydrofolate  (intracellular)
   Genes: Dred_3162 or Dred_0720 or MetaCyc_GHP6_3251_MONOMER

2. L-aspartate:ammonia ligase (AMP-forming), EC 6.3.1.1, 6.3.5.4
   H(+) + diphosphate(3-) + AMP + L-asparagine zwitterion ⇌ NH4(+) + ATP + L-aspartate(1-)  (intracellular)
   Genes: Dred_2812 or MetaCyc_GHP6_2892_MONOMER

3. L-Asparagine amidohydrolase, EC 3.5.1.1, 3.5.1.38, 3.5.5.4
   NH4(+) + L-aspartate(1-) ⇌ L-asparagine zwitterion + H2O  (intracellular)
   Genes: Dred_2812 or MetaCyc_GHP6_1389_MONOMER

Subsystem: Cyanoamino acid metabolism